One subsystem of Escherichia coli (SysBioChalmers/MESBcourse), a genome-scale metabolic model of Escherichia coli: 8 reactions and 10 genes.

reaction | equation | compartment | EC | gene rule | PMID
Isocitrate lyase | Isocitrate -> Glyoxylate + Succinate | cytoplasm | 4.1.3.1 | ECD_03887 | -
malate synthase | Acetyl-CoA + Glyoxylate + H2O -> CoA + H+ + L-Malate | cytoplasm | 2.3.3.9 | ECD_03886 or ECD_02844 | -
malic enzyme (NAD) | L-Malate + NAD+ -> CO2 + NADH + Pyruvate | cytoplasm | 1.1.1.38, 1.1.1.39 | ECD_01437 | -
malic enzyme (NADP) | L-Malate + NADP+ -> CO2 + NADPH + Pyruvate | cytoplasm | 1.1.1.40 | ECD_02354 | -
inorganic diphosphatase | H2O + Diphosphate -> H+ + 2 Phosphate | cytoplasm | 3.6.1.1 | ECD_02594 or ECD_04095 or ECD_02394 | -
inorganic triphosphatase | H2O + Inorganic triphosphate -> H+ + Phosphate + Diphosphate | cytoplasm | 3.6.1.25 | ECD_02394 or ECD_02594 | -
phosphoenolpyruvate carboxylase | CO2 + H2O + Phosphoenolpyruvate -> H+ + Oxaloacetate + Phosphate | cytoplasm | 4.1.1.31 | ECD_03841 | -
phosphoenolpyruvate carboxykinase | ATP + Oxaloacetate -> ADP + CO2 + Phosphoenolpyruvate | cytoplasm | 4.1.1.49 | ECD_03255 | -

Genes: ECD_03887, ECD_03886, ECD_02844, ECD_01437, ECD_02354, ECD_02594, ECD_04095, ECD_02394, ECD_03841, ECD_03255

Subsystem: Anaplerotic Reactions